One subsystem of I48 (AGStecher/OMM12-Resource), a genome-scale metabolic model of Bacteroides caecimuris: 3 reactions.

1. ATP:D-fructose 6-phosphotransferase, EC 2.7.1.4
   ATP + D-Fructose → H+ + ADP + D-fructose-6-phosphate  (cytosol)
   KEGG R00760; MetaNetX MNXR106668

2. ATP:D-fructose 6-phosphotransferase, EC 2.7.1.4
   ATP + D-Fructose → H+ + ADP + 6-O-phosphonato-beta-D-fructofuranose  (cytosol)

3. ATP:D-fructose 6-phosphotransferase, EC 2.7.1.4
   ATP + FRUCTOSE → H+ + ADP + 6-O-phosphonato-beta-D-fructofuranose  (cytosol)

Subsystem: mannitol cycle